AGORA2 Streptococcus agalactiae LADL 05 108a: O-glycan degradation
Organism: Streptococcus agalactiae LADL 05 108a
4 reactions and 1 gene.

- CMP-N-acetyl-beta-neuraminate(2-) + ganglioside GM1 ⇌ CMP + GD1b + H+ in the cytosol. GD1b synthase, encoded by QZ37_RS02515.
- N-Acetyl-D-galactosaminyl-1,4-beta-N-acetylneuraminyl-2,3-alpha-D- galactosyl-1,4-beta-D-glucosylceramide + CMP-N-acetyl-beta-neuraminate(2-) ⇌ CMP + GD2 + H+ in the cytosol. GD2 synthase, encoded by QZ37_RS02515.
- CMP-N-acetyl-beta-neuraminate(2-) + GT1a ⇌ CMP + GQ1 + H+ in the cytosol. GQ1 synthase, encoded by QZ37_RS02515.
- CMP-N-acetyl-beta-neuraminate(2-) + N-acetylneuraminosyl-D-galactosyl-N-acetyl-D-galactosaminyl-(N-acetylneuraminosyl)-D-galactosyl-D-glucosylceramide dianion ⇌ CMP + GT1b + H+ in the cytosol. GT1b synthase, encoded by QZ37_RS02515.